Fatty acid biosynthesis in Nitrosomonas europaea ATCC 19718
Subsystem of Nitrosomonas_europaea_ATCC_19718_SEED_model (chaplenf/microBiome-v2.1), a genome-scale metabolic model of Nitrosomonas europaea ATCC 19718. It holds 37 reactions and 10 genes.
The model file names no subsystems; reactions are grouped by the subsystem or pathway that their identifiers have in BiGG, VMH, KEGG or MetaCyc, so a group may be only a fragment of its pathway.

- NADPH + H+ + 3-Oxostearoyl-[acp] <=> NADP + 3-Hydroxystearoyl-[acp] in the cytosol. 3oxoacyl-acp reductase (c18:0) (EC 1.1.1.100), encoded by peg.1581.
- 3-Hydroxystearoyl-[acp] <=> H2O + (2E)-Octadecenoyl-[acp] in the cytosol. 3hydroxyacyl-acp dehydratase (c18:0) (EC 4.2.1.-), encoded by peg.1639.
- (2E)-Octadecenoyl-[acp] + NADH + H+ => NADH_C21H27N7O14P2 + Stearoyl-[acyl-carrier protein] in the cytosol. rxn07579 (EC 1.3.1.-, 1.3.1.9), encoded by peg.2106.
- NADP + (R)-3-Hydroxybutanoyl-[acyl-carrier protein] <=> NADPH + H+ + Acetoacetyl-ACP in the cytosol. (3R)-3-Hydroxybutanoyl-[acyl-carrier protein]:NADP+ oxidoreductase (EC 1.1.1.100), encoded by peg.1581.
- NADP + R-3-hydroxypalmitoyl-acyl-carrierprotein- <=> NADPH + H+ + 3-oxohexadecanoyl-acp in the cytosol. (3R)-3-Hydroxypalmitoyl-[acyl-carrier-protein]:NADP+ oxidoreductase (EC 1.1.1.100), encoded by peg.1581.
- D-3-Hydroxydodecanoyl-[acp] <=> H2O + (2E)-Dodecenoyl-[acp] in the cytosol. (3R)-3-Hydroxybutanoyl-[acyl-carrier-protein] hydro-lyase (EC 2.3.1.85), encoded by peg.1639.
- NADH + H+ + (2E)-Dodecenoyl-[acp] => NADH_C21H27N7O14P2 + Dodecanoyl-ACP in the cytosol. Dodecanoyl-[acyl-carrier protein]:malonyl-CoA (EC 1.3.1.9), encoded by peg.2106.
- H+ + Dodecanoyl-ACP + Malonyl-acyl-carrierprotein- => CO2 + 3-oxotetradecanoyl-acp + ACP in the cytosol. dodecanoyl-[acyl-carrier-protein]:malonyl-[acyl-carrier-protein] (EC 2.3.1.41), encoded by peg.1579 and peg.1583.
- NADP + HMA <=> NADPH + H+ + 3-oxotetradecanoyl-acp in the cytosol. (3R)-3-Hydroxytetradecanoyl-[acyl-carrier-protein]:NADP+ (EC 1.1.1.100), encoded by peg.1581.
- CO2 + ACP + 3-Oxostearoyl-[acp] => hexadecanoyl-acp + Malonyl-acyl-carrierprotein- in the cytosol. 3oxoacyl-acp synthase (c18:0) (EC 2.3.1.-, 2.3.1.179, 2.3.1.41), encoded by peg.1579 and peg.1583.
- H2O + hexadecanoyl-acp => ACP + H+ + Palmitate in the cytosol. Oleoyl-[acyl-carrier-protein] hydrolase (EC 2.3.1.85, 3.1.2.14), no gene assigned.
- ATP + CoA + H+ + Palmitate => PPi + AMP + Palmitoyl-CoA in the cytosol. Palmitate:CoA ligase (AMP-forming) (EC 6.2.1.3), encoded by peg.1083 or peg.1488 or peg.1591 or peg.2136.
- CoA + hexadecanoyl-acp <=> Palmitoyl-CoA + ACP in the cytosol. hexadecanoyl-ACP:[acyl-carrier-protein] transferase (EC 2.3.1.2), encoded by peg.1580.
- Malonyl-CoA + ACP <=> CoA + Malonyl-acyl-carrierprotein- in the cytosol. malonyl-ACP:[acyl-carrier-protein] transferase (EC 2.3.1.0), encoded by peg.1580.
- H+ + Octanoyl-ACP + Malonyl-acyl-carrierprotein- => CO2 + 3-oxodecanoyl-acp + ACP in the cytosol. Octanoyl-[acyl-carrier protein]:malonyl-[acyl-carrier-protein] (EC 2.3.1.41), encoded by peg.1579 and peg.1583.
- NADP + (R)-3-Hydroxydecanoyl-[acyl-carrier protein] <=> NADPH + H+ + 3-oxodecanoyl-acp in the cytosol. (3R)-3-Hydroxydecanoyl-[acyl-carrier-protein]:NADP+ oxidoreductase (EC 1.1.1.100), encoded by peg.1581.
- Acetyl-CoA + ACP <=> CoA + Acetyl-ACP in the cytosol. acetyl-CoA:[acyl-carrier-protein] S-acetyltransferase (EC 2.3.1.38), encoded by peg.1579.
- H+ + Malonyl-acyl-carrierprotein- + Acetyl-ACP => CO2 + Acetoacetyl-ACP + ACP in the cytosol. Acyl-[acyl-carrier-protein]:malonyl-[acyl-carrier-protein] (EC 2.3.1.41), encoded by peg.1579 and peg.1583.
- H+ + Hexanoyl-ACP + Malonyl-acyl-carrierprotein- => CO2 + 3-oxooctanoyl-acp + ACP in the cytosol. hexanoyl-[acyl-carrier protein]:malonyl-[acyl-carrier-protein] (EC 2.3.1.41), encoded by peg.1579 and peg.1583.
- NADP + (R)-3-Hydroxyoctanoyl-[acyl-carrier protein] <=> NADPH + H+ + 3-oxooctanoyl-acp in the cytosol. (3R)-3-Hydroxyoctanoyl-[acyl-carrier-protein]:NADP+ oxidoreductase (EC 1.1.1.100), encoded by peg.1581.
- H+ + Myristoyl-ACP + Malonyl-acyl-carrierprotein- => CO2 + 3-oxohexadecanoyl-acp + ACP in the cytosol. Tetradecanoyl-[acyl-carrier protein]:malonyl-[acyl-carrier-protein] (EC 2.3.1.41), encoded by peg.1579 and peg.1583.
- H+ + Butyryl-ACP + Malonyl-acyl-carrierprotein- => CO2 + 3-Oxohexanoyl-[acp] + ACP in the cytosol. butyryl-[acyl-carrier protein]:malonyl-[acyl-carrier-protein] (EC 2.3.1.41), encoded by peg.1579 and peg.1583.
- NADP + D-3-Hydroxyhexanoyl-[acp] <=> NADPH + H+ + 3-Oxohexanoyl-[acp] in the cytosol. (3R)-3-Hydroxyhexanoyl-[acyl-carrier-protein]:NADP+ oxidoreductase (EC 1.1.1.100), encoded by peg.1581.
- H+ + Decanoyl-ACP + Malonyl-acyl-carrierprotein- => CO2 + 3-oxododecanoyl-acp + ACP in the cytosol. Decanoyl-[acyl-carrier protein]:malonyl-[acyl-carrier-protein] (EC 2.3.1.41), encoded by peg.1579 and peg.1583.
- NADP + D-3-Hydroxydodecanoyl-[acp] <=> NADPH + H+ + 3-oxododecanoyl-acp in the cytosol. (3R)-3-Hydroxydodecanoyl-[acyl-carrier-protein]:NADP+ oxidoreductase (EC 1.1.1.100), encoded by peg.1581.
- (R)-3-Hydroxyoctanoyl-[acyl-carrier protein] <=> H2O + (2E)-Octenoyl-[acp] in the cytosol. (3R)-3-Hydroxybutanoyl-[acyl-carrier-protein] hydro-lyase (EC 2.3.1.85), encoded by peg.1639.
- NADH + H+ + (2E)-Octenoyl-[acp] => NADH_C21H27N7O14P2 + Octanoyl-ACP in the cytosol. Octanoyl-[acyl-carrier protein]:malonyl-CoA (EC 1.3.1.9), encoded by peg.2106.
- HMA <=> H2O + (2E)-Tetradecenoyl-[acp] in the cytosol. (3R)-3-Hydroxypalmitoyl-[acyl-carrier-protein] hydro-lyase (EC 2.3.1.85), encoded by peg.1639.
- NADH + H+ + (2E)-Tetradecenoyl-[acp] => NADH_C21H27N7O14P2 + Myristoyl-ACP in the cytosol. Tetradecanoyl-[acyl-carrier protein]:malonyl-CoA (EC 1.3.1.9), encoded by peg.2106.
- (R)-3-Hydroxybutanoyl-[acyl-carrier protein] <=> H2O + But-2-enoyl-[acyl-carrier protein] in the cytosol. (3R)-3-Hydroxybutanoyl-[acyl-carrier-protein] hydro-lyase (EC 4.2.1.58), encoded by peg.1639.
- NADH + H+ + But-2-enoyl-[acyl-carrier protein] => NADH_C21H27N7O14P2 + Butyryl-ACP in the cytosol. Butyryl-[acyl-carrier protein]:malonyl-CoA (EC 1.3.1.9), encoded by peg.2106.
- R-3-hydroxypalmitoyl-acyl-carrierprotein- <=> H2O + (2E)-Hexadecenoyl-[acp] in the cytosol. (3R)-3-Hydroxypalmitoyl-[acyl-carrier-protein] hydro-lyase (EC 2.3.1.85), encoded by peg.1639.
- NADH + H+ + (2E)-Hexadecenoyl-[acp] => NADH_C21H27N7O14P2 + hexadecanoyl-acp in the cytosol. Hexadecanoyl-[acyl-carrier protein]:malonyl-CoA (EC 1.3.1.9), encoded by peg.2106.
- (R)-3-Hydroxydecanoyl-[acyl-carrier protein] <=> H2O + (2E)-Decenoyl-[acp] in the cytosol. (3R)-3-Hydroxybutanoyl-[acyl-carrier-protein] hydro-lyase (EC 2.3.1.85), encoded by peg.1639.
- NADH + H+ + (2E)-Decenoyl-[acp] => NADH_C21H27N7O14P2 + Decanoyl-ACP in the cytosol. Decanoyl-[acyl-carrier protein]:malonyl-CoA (EC 1.3.1.9), encoded by peg.2106.
- D-3-Hydroxyhexanoyl-[acp] <=> H2O + (2E)-Hexenoyl-[acp] in the cytosol. (3R)-3-Hydroxybutanoyl-[acyl-carrier-protein] hydro-lyase (EC 2.3.1.85), encoded by peg.1639.
- NADH + H+ + (2E)-Hexenoyl-[acp] => NADH_C21H27N7O14P2 + Hexanoyl-ACP in the cytosol. Hexanoyl-[acyl-carrier protein]:malonyl-CoA (EC 1.3.1.9), encoded by peg.2106.